One subsystem of SRR9205703.asm1 (Gibbons-Lab/2021_microbiome_course_data), a genome-scale metabolic model of an organism or community that the file does not name: 46 reactions and 18 genes.
The model file names no subsystems; reactions are grouped by the subsystem or pathway that their identifiers have in BiGG, VMH, KEGG or MetaCyc, so a group may be only a fragment of its pathway.

1. Adenylate kinase (Inorganic triphosphate), EC 2.7.4.3
   AMP + Inorganic triphosphate <=> ADP + Diphosphate  (cytosol)
   Genes: k141_42_271

2. Adenylate kinase (Inorganic triphosphate)
   AMP + Inorganic triphosphate <=> ADP + Diphosphate  (cytosol)
   Genes: k141_42_271

3. NCAIR synthetase and NCAIR mutase
   5-amino-1-(5-phospho-D-ribosyl)imidazole + ATP + Bicarbonate => 5-amino-1-(5-phospho-D-ribosyl)imidazole-4-carboxylate + ADP + H+ + Phosphate  (cytosol)
   Genes: k141_2_21 and k141_2_22

4. Aspartate carbamoyltransferase
   L-Aspartate + Carbamoyl phosphate => N-Carbamoyl-L-aspartate + H+ + Phosphate  (cytosol)
   Genes: k141_2_36

5. DTTP cytidine 5'-phosphotransferase
   Cytidine + DTTP <=> CMP + DTDP + H+  (cytosol)
   Genes: k141_33_32

6. CMP deaminase, EC 3.5.4.12
   CMP + H2O + H+ => Ammonium + UMP  (cytosol)
   Genes: k141_38_164

7. CTP synthase  NH3, EC 6.3.4.2
   ATP + Ammonium + UTP => ADP + CTP + 2 H+ + Phosphate  (cytosol)
   Genes: k141_12_67

8. Cytidine kinase (ATP)
   ATP + Cytidine => ADP + CMP + H+  (cytosol)
   Genes: k141_33_32

9. Cytidine kinase (GTP)
   Cytidine + GTP => CMP + GDP + H+  (cytosol)
   Genes: k141_33_32

10. Cytidylate kinase (dCMP,dGTP)
   Cytidine + DGTP <=> CMP + DGDP + H+  (cytosol)
   Genes: k141_33_32

11. DATP cytidine 5'-phosphotransferase
   Cytidine + DATP => CMP + DADP + H+  (cytosol)
   Genes: k141_33_32

12. Deoxyadenosine kinase
   ATP + Deoxyadenosine => ADP + DAMP + H+  (cytosol)
   Genes: k141_12_38

13. DATP uridine 5'-phosphotransferase
   DATP + Uridine => DADP + UMP + H+  (cytosol)
   Genes: k141_33_32

14. DCTP cytidine 5'-phosphotransferase
   Cytidine + DCTP => CMP + DCDP + H+  (cytosol)
   Genes: k141_33_32

15. ATP deoxyguanosine 5'-phosphotransferase
   ATP + Deoxyguanosine => ADP + DGMP + H+  (cytosol)
   Genes: k141_12_38

16. DGTP uridine 5'-phosphotransferase
   DGTP + Uridine => DGDP + UMP + H+  (cytosol)
   Genes: k141_33_32

17. Dihydoorotic acid dehydrogenase NAD
   (S)-Dihydroorotate + Nicotinamide adenine dinucleotide => H+ + Nicotinamide adenine dinucleotide - reduced + Orotate  (cytosol)
   Genes: k141_2_183 or (k141_2_41 and k141_2_42)

18. DTTP uridine 5'-phosphotransferase
   DTTP + Uridine => DTDP + UMP + H+  (cytosol)
   Genes: k141_33_32

19. DUTP cytidine 5'-phosphotransferase
   Cytidine + DUTP => CMP + DUDP + H+  (cytosol)
   Genes: k141_33_32

20. DUTP uridine 5'-phosphotransferase
   DUTP + Uridine => DUDP + UMP + H+  (cytosol)
   Genes: k141_33_32

21. Glutamyl-tRNA synthetase
   ATP + L-Glutamate + TRNA (Glu) => AMP + L-Glutamyl-tRNA(Glu) + Diphosphate  (cytosol)
   Genes: k141_38_50

22. 5-Methylcytosine aminohydrolase, EC 3.5.4.1
   5-Methylcytosine + H2O + H+ => Ammonium + Thymine  (cytosol)
   Genes: k141_57_35

23. Nucleoside triphosphate pyrophosphorylase (ditp)
   DITP(4-) + H2O => DIMP C10H12N4O7P + Diphosphate + H+  (cytosol)
   Genes: k141_27_101

24. Nucleoside triphosphate pyrophosphorylase (xtp)
   H2O + XTP => Diphosphate + Xanthosine 5'-phosphate + H+  (cytosol)
   Genes: k141_27_101

25. Nucleoside triphosphate pyrophosphorylase (dgtp)
   DGTP + H2O => DGMP + Diphosphate + H+  (cytosol)
   Genes: k141_27_101

26. Nucleoside triphosphate pyrophosphorylase (gtp)
   GTP + H2O => GMP + Diphosphate + H+  (cytosol)
   Genes: k141_27_101

27. Nucleoside triphosphate pyrophosphorylase (utp)
   H2O + UTP => Diphosphate + UMP + H+  (cytosol)
   Genes: k141_27_101

28. Nucleoside triphosphate pyrophosphorylase (itp)
   H2O + ITP => IMP + Diphosphate + H+  (cytosol)
   Genes: k141_27_101

29. Purine-nucleoside phosphorylase (Adenosine)
   Adenosine + Phosphate <=> Adenine + Alpha-D-Ribose 1-phosphate  (cytosol)
   Genes: k141_62_23

30. Purine-nucleoside phosphorylase (Deoxyadenosine)
   Deoxyadenosine + Phosphate <=> 2-Deoxy-D-ribose 1-phosphate + Adenine  (cytosol)
   Genes: k141_62_23

31. Deoxyuridine phosphorylase
   Deoxyuridine + Phosphate <=> 2-Deoxy-D-ribose 1-phosphate + Uracil  (cytosol)
   Genes: k141_62_23

32. Purine-nucleoside phosphorylase (Deoxyguanosine)
   Deoxyguanosine + Phosphate <=> 2-Deoxy-D-ribose 1-phosphate + Guanine  (cytosol)
   Genes: k141_62_23

33. Purine-nucleoside phosphorylase (Deoxyinosine)
   Deoxyinosine + Phosphate <=> 2-Deoxy-D-ribose 1-phosphate + Hypoxanthine  (cytosol)
   Genes: k141_62_23

34. Purine-nucleoside phosphorylase (Inosine)
   Inosine + Phosphate <=> Hypoxanthine + Alpha-D-Ribose 1-phosphate  (cytosol)
   Genes: k141_62_23

35. Purine-nucleoside phosphorylase (Xanthosine)
   Phosphate + Xanthosine <=> Alpha-D-Ribose 1-phosphate + Xanthine  (cytosol)
   Genes: k141_62_23

36. Purine-nucleoside phosphorylase (Guanosine)
   Guanosine + Phosphate => Guanine + Alpha-D-Ribose 1-phosphate  (cytosol)
   Genes: k141_62_23

37. Thymidine kinase (ATP:thymidine)
   ATP + Thymidine => ADP + DTMP + H+  (cytosol)
   Genes: k141_40_98

38. UTP cytidine 5'-phosphotransferase
   Cytidine + UTP => CMP + UDP + H+  (cytosol)
   Genes: k141_33_32

39. DCTP uridine 5'-phosphotransferase
   DCTP + Uridine => DCDP + UMP + H+  (cytosol)
   Genes: k141_33_32

40. UTP uridine 5'-phosphotransferase
   Uridine + UTP => UDP + UMP + H+  (cytosol)
   Genes: k141_33_32

41. Uridine kinase (ATP:Uridine)
   ATP + Uridine => ADP + UMP + H+  (cytosol)
   Genes: k141_33_32

42. Uridine kinase (GTP:Uridine)
   GTP + Uridine => GDP + UMP + H+  (cytosol)
   Genes: k141_33_32

43. Uridine kinase (ITP:Uridine)
   ITP + Uridine => IDP + UMP + H+  (cytosol)
   Genes: k141_33_32

44. ITP cytidine 5'-phosphotransferase
   Cytidine + ITP => CMP + IDP + H+  (cytosol)
   Genes: k141_40_43

45. Deoxyuridine kinase (ATP:Deoxyuridine)
   ATP + Deoxyuridine => ADP + DUMP + H+  (cytosol)
   Genes: k141_40_98

46. 5'-nucleotidase (dUMP)
   DUMP + H2O => Deoxyuridine + Phosphate  (cytosol)
   Genes: k141_40_98 or k141_42_264

Genes: k141_42_271, k141_2_21, k141_2_22, k141_2_36, k141_33_32, k141_38_164, k141_12_67, k141_12_38, k141_2_183, k141_2_41, k141_2_42, k141_40_98, k141_62_23, k141_38_50, k141_57_35, k141_42_264, k141_27_101, k141_40_43

Subsystem: Nucleotide Metabolism